One subsystem of GCA_036503815.1 (dienerlab/2026_strain_course), a genome-scale metabolic model of an organism or community that the file does not name: 20 reactions and 19 genes.

reaction | equation | compartment | EC | gene rule | PMID
pyruvate:thiamin diphosphate acetaldehydetransferase (decarboxylating) | H+ + Pyruvate + TPP => CO2 + 2-Hydroxyethyl-ThPP | cytosol | 2.2.1.6 | (AP027764_1_1433 or AP027764_1_2954 or AP027764_1_32 or AP027764_1_3300 or AP027764_1_3743 or AP027764_1_4496) and AP027764_1_3742 | -
Ethanol:NAD+ oxidoreductase | NAD + Ethanol <=> H+ + NADH + Acetaldehyde | cytosol | 1.1.1.1 | AP027764_1_130 or AP027764_1_1364 or AP027764_1_2397 or AP027764_1_2605 or AP027764_1_3455 or AP027764_1_988 | -
Glycerol:NAD+ oxidoreductase | NAD + Glycerol <=> H+ + NADH + D-Glyceraldehyde | cytosol | 1.1.1.1 | AP027764_1_130 or AP027764_1_1364 or AP027764_1_2096 or AP027764_1_2397 or AP027764_1_2605 or AP027764_1_3393 or AP027764_1_3455 or AP027764_1_3513 or AP027764_1_3613 or AP027764_1_744 or AP027764_1_753 or AP027764_1_988 | -
Retinol:NAD+ oxidoreductase | NAD + Retinol <=> H+ + NADH + Retinal | cytosol | 1.1.1.1 | AP027764_1_130 or AP027764_1_1364 or AP027764_1_2397 or AP027764_1_2605 or AP027764_1_3455 or AP027764_1_988 | -
(R)-Mevalonate:NAD+ oxidoreductase | NADH + Mevaldate => NAD + Mevalonic acid | cytosol | 1.1.1.1 | AP027764_1_130 or AP027764_1_1364 or AP027764_1_2397 or AP027764_1_2605 or AP027764_1_3455 or AP027764_1_988 | -
Propane-1,3-diol:NAD+ 1-oxidoreductase | H+ + NADH + Propanal <=> NAD + Optal | cytosol | 1.1.1.1 | AP027764_1_130 or AP027764_1_1364 or AP027764_1_2397 or AP027764_1_2605 or AP027764_1_3455 or AP027764_1_988 | -
Phenylethylalcohol:NAD+ oxidoreductase | NAD + 2-phenylethanol <=> H+ + NADH + alpha-Tolualdehyde | cytosol | 1.1.1.1 | AP027764_1_130 or AP027764_1_1364 or AP027764_1_2397 or AP027764_1_2605 or AP027764_1_3455 or AP027764_1_988 | -
4-Hydroxyphenylethanol:NAD+ oxidoreductase | NAD + Tyrosol <=> H+ + NADH + 4-Hydroxyphenylacetaldehyde | cytosol | 1.1.1.1 | AP027764_1_130 or AP027764_1_1364 or AP027764_1_2397 or AP027764_1_2605 or AP027764_1_3455 or AP027764_1_988 | -
rxn03282 | NAD + 5beta-Cholestane-3alpha,7alpha,26-triol <=> H+ + NADH + 3alpha,7alpha-Dihydroxy-5beta-cholestan-26-al | cytosol | 1.1.1.1 | AP027764_1_130 or AP027764_1_1364 or AP027764_1_2397 or AP027764_1_2605 or AP027764_1_3455 or AP027764_1_988 | -
3,4-Dihydroxyphenylethyleneglycol:NAD+ oxidoreductase | NAD + 3,4-Dihydroxyphenylethyleneglycol <=> H+ + NADH + 3,4-Dihydroxymandelaldehyde | cytosol | 1.1.1.1 | AP027764_1_130 or AP027764_1_1364 or AP027764_1_2397 or AP027764_1_2605 or AP027764_1_3455 or AP027764_1_988 | -
3-Methylbutanol:NAD(P) oxidoreductase | NAD + Isoamyl alcohol <=> H+ + NADH + 3-Methylbutanal | cytosol | 1.1.1.1 | AP027764_1_130 or AP027764_1_1364 or AP027764_1_2397 or AP027764_1_2605 or AP027764_1_3455 or AP027764_1_988 | -
1-hydroxymethylnaphthalene:NAD+ oxidoreductase | NAD + 1-Naphthalenemethanol <=> H+ + NADH + 1-Naphthaldehyde | cytosol | 1.1.1.1 | AP027764_1_130 or AP027764_1_1364 or AP027764_1_2397 or AP027764_1_2605 or AP027764_1_3455 or AP027764_1_988 | -
(2-naphthyl)methanol:NAD+ oxidoreductase | NAD + (2-Naphthyl)methanol <=> H+ + NADH + 2-Naphthaldehyde | cytosol | 1.1.1.1 | AP027764_1_130 or AP027764_1_1364 or AP027764_1_2397 or AP027764_1_2605 or AP027764_1_3455 or AP027764_1_988 | -
Trichloroethanol:NAD+ oxidoreductase | H+ + NADH + Chloral hydrate => H2O + NAD + Trichloroethanol | cytosol | 1.1.1.1 | AP027764_1_130 or AP027764_1_1364 or AP027764_1_2397 or AP027764_1_2605 or AP027764_1_3455 or AP027764_1_988 | -
alcophosphamide:NAD+ oxidoreductase | H+ + NADH + Aldophosphamide <=> NAD + Alcophosphamide | cytosol | 1.1.1.1 | AP027764_1_130 or AP027764_1_1364 or AP027764_1_2397 or AP027764_1_2605 or AP027764_1_3455 or AP027764_1_988 | -
2-phenyl-1,3-propanediol monocarbamate:NAD+ oxidoreductase | NAD + 2-Phenyl-1,3-propanediol monocarbamate <=> H+ + NADH + 3-Carbamoyl-2-phenylpropionaldehyde | cytosol | 1.1.1.1 | AP027764_1_130 or AP027764_1_1364 or AP027764_1_2397 or AP027764_1_2605 or AP027764_1_3455 or AP027764_1_988 | -
4-hydroxy-5-phenyltetrahydro-1,3-oxazin-2-one:NAD+ oxidoreductase | NAD + 4-Hydroxy-5-phenyltetrahydro-1,3-oxazin-2-one <=> H+ + NADH + 5-Phenyl-1,3-oxazinane-2,4-dione | cytosol | 1.1.1.1 | AP027764_1_130 or AP027764_1_1364 or AP027764_1_2397 or AP027764_1_2605 or AP027764_1_3455 or AP027764_1_988 | -
4-Methyl-2-oxopentanoate decarboxylase | H+ + 4MOP => CO2 + 3-Methylbutanal | cytosol | 4.1.1.72 | - | -
trans-3-Chloro-2-propene-1-ol:NAD+ oxidoreductase | NAD + trans-3-Chloro-2-propene-1-ol <=> H+ + NADH + 3-Chloroallyl aldehyde | cytosol | 1.1.1.1 | AP027764_1_130 or AP027764_1_1364 or AP027764_1_2397 or AP027764_1_2605 or AP027764_1_3455 or AP027764_1_988 | -
cis-3-Chloro-2-propene-1-ol:NAD+ oxidoreductase | NAD + cis-3-Chloro-2-propene-1-ol <=> H+ + NADH + cis-3-Chloroallyl aldehyde | cytosol | 1.1.1.1 | AP027764_1_130 or AP027764_1_1364 or AP027764_1_2397 or AP027764_1_2605 or AP027764_1_3455 or AP027764_1_988 | -

Subsystem: pyruvate fermentation to ethanol II